Francisella tularensis subsp. novicida U112 SEED model (ModelSEED/ProjectNotebooks): Proline, 4-hydroxyproline uptake and utilization
Organism: Francisella tularensis subsp. novicida U112
3 reactions and 1 gene.

- H2O + NAD + L-Glutamate5-semialdehyde <-> NADH + L-Glutamate + 2 H+ in the cytosol. L-Glutamate 5-semialdehyde:NAD+ oxidoreductase (EC 1.5.1.12), encoded by peg.1119.
- FAD + trans-4-Hydroxy-L-proline <-> FADH2 + 3-Hydroxy-L-1-pyrroline-5-carboxylate in the cytosol. trans-4-Hydroxy-L-proline:NAD+ oxidoreductase (EC 1.5.1.12), encoded by peg.1119.
- FAD + L-Proline <-> FADH2 + 1-Pyrroline-5-carboxylate in the cytosol. Proline dehydrogenase (EC 1.5.99.8), encoded by peg.1119.